One subsystem of universal_model_io (krotlkpt/D_glgC_FBA), a genome-scale metabolic model of an organism or community that the file does not name: 19 reactions.
The model file names no subsystems; reactions are grouped by the subsystem or pathway that their identifiers have in BiGG, VMH, KEGG or MetaCyc, so a group may be only a fragment of its pathway.

1. RE3258
   12(13)-EpOME + H2O -> 12,13-hydroxyoctadec-9(Z)-enoate  (endoplasmic reticulum)

2. RE3264
   12,13-hydroxyoctadec-9(Z)-enoate + UDP-D-glucuronate -> 12-O-D-glucuronoside-13-hydroxyoctadec-9Z-enoate + H+ + UDP C9H11N2O12P2  (endoplasmic reticulum)

3. RE3260
   12,13-hydroxyoctadec-9(Z)-enoate + UDP-D-glucuronate -> 12-hydroxy-13-O-D-glucuronoside-octadec-9Z-enoate + H+ + UDP C9H11N2O12P2  (endoplasmic reticulum)

4. RE3420
   1-hydroperoxy-8-carboxyoctyl 3,4-epoxynon-(2E)-enyl ether -> Azelaic acid; nonanedioic acid + 4-oxo-2-nonenal + 3 H+  (cytosol)

5. RE3420C
   1-hydroperoxy-8-carboxyoctyl 3,4-epoxynon-(2E)-enyl ether -> Azelaic acid; nonanedioic acid + 4-oxo-2-nonenal + 5 H+  (cytosol)

6. Linoleate 13S-Lipoxygenase
   Linoleic acid (all cis C18:2) n-6 + O2 -> 13(S)-HPODE(1-) + H+  (cytosol)

7. RE3411
   13(S)-HPODE(1-) + H2O -> Nonanoate + 4-hydroperoxy-2-nonenal  (cytosol)

8. RE2346
   4-hydroperoxy-2-nonenal -> 4-oxo-2-nonenal + H2O  (cytosol)

9. RE3411C
   13(S)-HPODE(1-) + H2O + H+ -> Nonanoate + 4-hydroperoxy-2-nonenal  (cytosol)

10. Microsomal Epoxide Hydrolase, EC 3.3.2.-
   9(10)-EpOME + H2O -> 9,10-hydroxyoctadec-12(Z)-enoate  (cytosol)
   Rhea http://identifiers.org/rhea/44035

11. RE3259, EC 3.3.2.-
   9(10)-EpOME + H2O -> 9,10-hydroxyoctadec-12(Z)-enoate  (endoplasmic reticulum)
   Rhea http://identifiers.org/rhea/44035

12. RE3261
   9,10-hydroxyoctadec-12(Z)-enoate + UDP-D-glucuronate -> 9-hydroxy-10-O-D-glucuronoside-12Z-octadecenoate + H+ + UDP C9H11N2O12P2  (endoplasmic reticulum)

13. RE3265
   9,10-hydroxyoctadec-12(Z)-enoate + UDP-D-glucuronate -> 10-hydroxy-octadec-12Z-enoate-9-beta-D-glucuronide + H+ + UDP C9H11N2O12P2  (endoplasmic reticulum)

14. RE3409, EC 1.13.11.45
   Linoleic acid (all cis C18:2) n-6 + O2 -> 11-HpODE  (cytosol)
   Rhea http://identifiers.org/rhea/18996

15. RE3413
   4-hydroxy-2-nonenal -> 3,4-epoxynonanal  (cytosol)

16. RE3417
   1-hydroperoxy-8-carboxyoctyl 3,4-epoxynon-(2E)-enyl ether -> Azelaic acid; nonanedioic acid + 3,4-epoxynonanal + H+  (cytosol)

17. RE3417C
   1-hydroperoxy-8-carboxyoctyl 3,4-epoxynon-(2E)-enyl ether -> Azelaic acid; nonanedioic acid + 3,4-epoxynonanal + 3 H+  (cytosol)

18. Unspecific Monooxygenase
   H+ + Linoleic acid (all cis C18:2) n-6 + NADPH + O2 -> 12(13)-EpOME + H2O + NADP+  (cytosol)

19. Microsomal Epoxide Hydrolase
   12(13)-EpOME + H2O -> 12,13-hydroxyoctadec-9(Z)-enoate  (cytosol)

Subsystem: LINOLEATE METABOLISM